One subsystem of AGORA2 Escherichia coli ATCC 8739, a genome-scale metabolic model of Escherichia coli ATCC 8739, version 2.01: 1166 reactions (part 1 of 6).

reaction | equation | compartment | EC | gene rule | PMID
1,5-Diaminopentane diffusion extracellular to periplasm | 1,5-Diaminopentane [extracellular space] <=> 1,5-Diaminopentane [periplasm] | several | - | - | -
Lysine/Cadaverine antiporter, periplasmatic | 1,5-Diaminopentane [cytosol] + H+ [periplasm] + L-lysine [periplasm] <=> 1,5-Diaminopentane [periplasm] + H+ [cytosol] + L-lysine [cytosol] | several | - | - | -
L-lysine reversible transport via proton symport, periplasmatic | H+ [periplasm] + L-lysine [periplasm] <=> H+ [cytosol] + L-lysine [cytosol] | several | - | - | -
L-lysine transport out via proton antiport (cytoplasm to extracellular), periplasmatic | H+ [periplasm] + L-lysine [cytosol] => H+ [cytosol] + L-lysine [periplasm] | several | - | - | -
L-lysine diffusion extracellular to periplasm | L-lysine [extracellular space] <=> L-lysine [periplasm] | several | - | - | -
1,5-Diaminopentane (cadaverine) export, periplasmatic | 1,5-Diaminopentane [cytosol] => 1,5-Diaminopentane [periplasm] | several | - | - | -
1-hydroxy S-ibuprofen-glucuronide diffusion extracellular to periplasm | 1-hydroxy S-ibuprofen-glucuronide [extracellular space] <=> 1-hydroxy S-ibuprofen-glucuronide [periplasm] | several | - | - | -
Glucuronate transport in via proton symport (in),1-hydroxy S-ibuprofen-glucuronide, periplasmatic | 1-hydroxy S-ibuprofen-glucuronide [periplasm] + H+ [periplasm] => 1-hydroxy S-ibuprofen-glucuronide [cytosol] + H+ [cytosol] | several | - | - | -
beta-glucuronidase reaction product export,1-hydroxy S-ibuprofen, periplasmatic | 1-hydroxy S-ibuprofen [cytosol] => 1-hydroxy S-ibuprofen [periplasm] | several | - | - | -
1-hydroxy S-ibuprofen diffusion extracellular to periplasm | 1-hydroxy S-ibuprofen [extracellular space] <=> 1-hydroxy S-ibuprofen [periplasm] | several | - | - | -
1-OH-midazolam-glucuronide diffusion extracellular to periplasm | 1-OH-midazolam-glucuronide [extracellular space] <=> 1-OH-midazolam-glucuronide [periplasm] | several | - | - | -
Glucuronate transport in via proton symport 1-OH-midazolam-glucuronide, periplasmatic | 1-OH-midazolam-glucuronide [periplasm] + H+ [periplasm] => 1-OH-midazolam-glucuronide [cytosol] + H+ [cytosol] | several | - | - | -
beta-glucuronidase reaction product export 1-OH-midazolam, periplasmatic | 1-OH-midazolam [cytosol] => 1-OH-midazolam [periplasm] | several | - | - | -
1-OH-midazolam diffusion extracellular to periplasm | 1-OH-midazolam [extracellular space] <=> 1-OH-midazolam [periplasm] | several | - | - | -
2-Dehydro-3-deoxy-D-gluconate diffusion extracellular to periplasm | 2-Dehydro-3-deoxy-D-gluconate [extracellular space] <=> 2-Dehydro-3-deoxy-D-gluconate [periplasm] | several | - | - | -
2-dehydro-3-deoxy-D-gluconate transport via proton symport, reversible, periplasmatic | 2-Dehydro-3-deoxy-D-gluconate [periplasm] + H+ [periplasm] <=> 2-Dehydro-3-deoxy-D-gluconate [cytosol] + H+ [cytosol] | several | - | - | -
2-Demethylmenaquinone 8 diffusion extracellular to periplasm | 2-Demethylmenaquinone 8 [extracellular space] <=> 2-Demethylmenaquinone 8 [periplasm] | several | - | - | -
2-Demethylmenaquinone 8 uptake via ABC transporter, periplasmatic | 2-Demethylmenaquinone 8 [periplasm] + ATP [cytosol] + H2O [cytosol] => 2-Demethylmenaquinone 8 [cytosol] + ADP [cytosol] + H+ [cytosol] + phosphate [cytosol] | several | - | - | -
2-hydroxy-atorvastatin-acyl-glucuronide diffusion extracellular to periplasm | 2-hydroxy-atorvastatin-acyl-glucuronide [extracellular space] <=> 2-hydroxy-atorvastatin-acyl-glucuronide [periplasm] | several | - | - | -
Glucuronate transport in via proton symport 2-hydroxy-atorvastatin-acyl-glucuronide, periplasmatic | 2-hydroxy-atorvastatin-acyl-glucuronide [periplasm] + H+ [periplasm] => 2-hydroxy-atorvastatin-acyl-glucuronide [cytosol] + H+ [cytosol] | several | - | - | -
beta-glucuronidase reaction product export 2-hydroxy-atorvastatin-acid / ortho-hydroxy-atorvastatin acid, periplasmatic | 2-hydroxy-atorvastatin-acid / ortho-hydroxy-atorvastatin acid [cytosol] => 2-hydroxy-atorvastatin-acid / ortho-hydroxy-atorvastatin acid [periplasm] | several | - | - | -
2-hydroxy-atorvastatin-acid / ortho-hydroxy-atorvastatin acid diffusion extracellular to periplasm | 2-hydroxy-atorvastatin-acid / ortho-hydroxy-atorvastatin acid [extracellular space] <=> 2-hydroxy-atorvastatin-acid / ortho-hydroxy-atorvastatin acid [periplasm] | several | - | - | -
2-hydroxy-atorvastatin-lactone-glucuronide diffusion extracellular to periplasm | 2-hydroxy-atorvastatin-lactone-glucuronide [extracellular space] <=> 2-hydroxy-atorvastatin-lactone-glucuronide [periplasm] | several | - | - | -
Glucuronate transport in via proton symport 2-hydroxy-atorvastatin-lactone-glucuronide, periplasmatic | 2-hydroxy-atorvastatin-lactone-glucuronide [periplasm] + H+ [periplasm] => 2-hydroxy-atorvastatin-lactone-glucuronide [cytosol] + H+ [cytosol] | several | - | - | -
beta-glucuronidase reaction product export 2-hydroxy-atorvastatin-lactone / ortho-hydroxy-atorvastatin lactone, periplasmatic | 2-hydroxy-atorvastatin-lactone / ortho-hydroxy-atorvastatin lactone [cytosol] => 2-hydroxy-atorvastatin-lactone / ortho-hydroxy-atorvastatin lactone [periplasm] | several | - | - | -
2-hydroxy-atorvastatin-lactone / ortho-hydroxy-atorvastatin lactone diffusion extracellular to periplasm | 2-hydroxy-atorvastatin-lactone / ortho-hydroxy-atorvastatin lactone [extracellular space] <=> 2-hydroxy-atorvastatin-lactone / ortho-hydroxy-atorvastatin lactone [periplasm] | several | - | - | -
2-hydroxy S-ibuprofen-glucuronide diffusion extracellular to periplasm | 2-hydroxy S-ibuprofen-glucuronide [extracellular space] <=> 2-hydroxy S-ibuprofen-glucuronide [periplasm] | several | - | - | -
Glucuronate transport in via proton symport (in),2-hydroxy S-ibuprofen-glucuronide, periplasmatic | 2-hydroxy S-ibuprofen-glucuronide [periplasm] + H+ [periplasm] => 2-hydroxy S-ibuprofen-glucuronide [cytosol] + H+ [cytosol] | several | - | - | -
beta-glucuronidase reaction product export,2-hydroxy-S-ibuprofen, periplasmatic | 2-hydroxy-S-ibuprofen [cytosol] => 2-hydroxy-S-ibuprofen [periplasm] | several | - | - | -
2-hydroxy-S-ibuprofen diffusion extracellular to periplasm | 2-hydroxy-S-ibuprofen [extracellular space] <=> 2-hydroxy-S-ibuprofen [periplasm] | several | - | - | -
2-Hydroxyphenylacetate diffusion extracellular to periplasm | 2-Hydroxyphenylacetate [extracellular space] <=> 2-Hydroxyphenylacetate [periplasm] | several | - | - | -
2-Hydroxyphenylacetate transport in via proton symport reversible, periplasmatic | 2-Hydroxyphenylacetate [periplasm] + H+ [periplasm] <=> 2-Hydroxyphenylacetate [cytosol] + H+ [cytosol] | several | - | - | -
2-Oxobutanoate diffusion extracellular to periplasm | 2-Oxobutanoate [extracellular space] <=> 2-Oxobutanoate [periplasm] | several | - | - | -
2-Oxobutanoate transport via proton symport, reversible, periplasmatic | 2-Oxobutanoate [periplasm] + H+ [periplasm] <=> 2-Oxobutanoate [cytosol] + H+ [cytosol] | several | - | - | -
2-Hydroxy Carbamazepine Glucuronide diffusion extracellular to periplasm | 2-Hydroxy Carbamazepine Glucuronide [extracellular space] <=> 2-Hydroxy Carbamazepine Glucuronide [periplasm] | several | - | - | -
Glucuronate transport in via proton symport 2-Hydroxy Carbamazepine Glucuronide, periplasmatic | 2-Hydroxy Carbamazepine Glucuronide [periplasm] + H+ [periplasm] => 2-Hydroxy Carbamazepine Glucuronide [cytosol] + H+ [cytosol] | several | - | - | -
beta-glucuronidase reaction product export 2-Hydroxycarbamazepine, periplasmatic | 2-Hydroxycarbamazepine [cytosol] => 2-Hydroxycarbamazepine [periplasm] | several | - | - | -
2-Hydroxycarbamazepine diffusion extracellular to periplasm | 2-Hydroxycarbamazepine [extracellular space] <=> 2-Hydroxycarbamazepine [periplasm] | several | - | - | -
2-Hydroxymetronidazole Glucuronide diffusion extracellular to periplasm | 2-Hydroxymetronidazole Glucuronide [extracellular space] <=> 2-Hydroxymetronidazole Glucuronide [periplasm] | several | - | - | -
Glucuronate transport in via proton symport 2-Hydroxymetronidazole Glucuronide, periplasmatic | 2-Hydroxymetronidazole Glucuronide [periplasm] + H+ [periplasm] => 2-Hydroxymetronidazole Glucuronide [cytosol] + H+ [cytosol] | several | - | - | -
beta-glucuronidase reaction product export 2-Hydroxymetronidazole, periplasmatic | 2-Hydroxymetronidazole [cytosol] => 2-Hydroxymetronidazole [periplasm] | several | - | - | -
2-Hydroxymetronidazole diffusion extracellular to periplasm | 2-Hydroxymetronidazole [extracellular space] <=> 2-Hydroxymetronidazole [periplasm] | several | - | - | -
(3,4-dihydroxyphenyl)acetate diffusion extracellular to periplasm | (3,4-dihydroxyphenyl)acetate [extracellular space] <=> (3,4-dihydroxyphenyl)acetate [periplasm] | several | - | - | -
(3,4-dihydroxyphenyl)acetate transport in via proton symport reversible, periplasmatic | (3,4-dihydroxyphenyl)acetate [periplasm] + H+ [periplasm] <=> (3,4-dihydroxyphenyl)acetate [cytosol] + H+ [cytosol] | several | - | - | -
L-dopa diffusion extracellular to periplasm | L-dopa [extracellular space] <=> L-dopa [periplasm] | several | - | - | -
L-Dopa/Dopamine antiport, periplasmatic | L-dopa [periplasm] + Dopamine [cytosol] <=> L-dopa [cytosol] + Dopamine [periplasm] | several | - | - | -
Dopamine diffusion extracellular to periplasm | Dopamine [extracellular space] <=> Dopamine [periplasm] | several | - | - | -
3-hydroxy S-ibuprofen-glucuronide diffusion extracellular to periplasm | 3-hydroxy S-ibuprofen-glucuronide [extracellular space] <=> 3-hydroxy S-ibuprofen-glucuronide [periplasm] | several | - | - | -
Glucuronate transport in via proton symport (in),3-hydroxy S-ibuprofen-glucuronide, periplasmatic | 3-hydroxy S-ibuprofen-glucuronide [periplasm] + H+ [periplasm] => 3-hydroxy S-ibuprofen-glucuronide [cytosol] + H+ [cytosol] | several | - | - | -
beta-glucuronidase reaction product export,3-hydroxy S-ibuprofen, periplasmatic | 3-hydroxy S-ibuprofen [cytosol] => 3-hydroxy S-ibuprofen [periplasm] | several | - | - | -
3-hydroxy S-ibuprofen diffusion extracellular to periplasm | 3-hydroxy S-ibuprofen [extracellular space] <=> 3-hydroxy S-ibuprofen [periplasm] | several | - | - | -
3-Hydroxyphenylacetate diffusion extracellular to periplasm | 3-Hydroxyphenylacetate [extracellular space] <=> 3-Hydroxyphenylacetate [periplasm] | several | - | - | -
3-Hydroxyphenylacetate transport in via proton symport reversible, periplasmatic | 3-Hydroxyphenylacetate [periplasm] + H+ [periplasm] <=> 3-Hydroxyphenylacetate [cytosol] + H+ [cytosol] | several | - | - | -
beta-glucuronidase reaction product export 3-methoxy-acetaminophen, periplasmatic | 3-methoxy-acetaminophen [cytosol] => 3-methoxy-acetaminophen [periplasm] | several | - | - | -
3-methoxy-acetaminophen diffusion extracellular to periplasm | 3-methoxy-acetaminophen [extracellular space] <=> 3-methoxy-acetaminophen [periplasm] | several | - | - | -
3-Hydroxy Carbamazepine Glucuronide diffusion extracellular to periplasm | 3-Hydroxy Carbamazepine Glucuronide [extracellular space] <=> 3-Hydroxy Carbamazepine Glucuronide [periplasm] | several | - | - | -
Glucuronate transport in via proton symport 3-Hydroxy Carbamazepine Glucuronide, periplasmatic | 3-Hydroxy Carbamazepine Glucuronide [periplasm] + H+ [periplasm] => 3-Hydroxy Carbamazepine Glucuronide [cytosol] + H+ [cytosol] | several | - | - | -
beta-glucuronidase reaction product export 3-Hydroxycarbamazepine, periplasmatic | 3-Hydroxycarbamazepine [cytosol] => 3-Hydroxycarbamazepine [periplasm] | several | - | - | -
3-Hydroxycarbamazepine diffusion extracellular to periplasm | 3-Hydroxycarbamazepine [extracellular space] <=> 3-Hydroxycarbamazepine [periplasm] | several | - | - | -
3-Hydroxydesloratadine Glucuronide diffusion extracellular to periplasm | 3-Hydroxydesloratadine Glucuronide [extracellular space] <=> 3-Hydroxydesloratadine Glucuronide [periplasm] | several | - | - | -
Glucuronate transport in via proton symport 3-Hydroxydesloratadine Glucuronide, periplasmatic | 3-Hydroxydesloratadine Glucuronide [periplasm] + H+ [periplasm] => 3-Hydroxydesloratadine Glucuronide [cytosol] + H+ [cytosol] | several | - | - | -
beta-glucuronidase reaction product export 3-Hydroxydesloratadine, periplasmatic | 3-Hydroxydesloratadine [cytosol] => 3-Hydroxydesloratadine [periplasm] | several | - | - | -
3-Hydroxydesloratadine diffusion extracellular to periplasm | 3-Hydroxydesloratadine [extracellular space] <=> 3-Hydroxydesloratadine [periplasm] | several | - | - | -
3-Hydroxy N-Desethylamiodarone Glucuronide (3-Hydroxy_MDEA_Glc) (M15) diffusion extracellular to periplasm | 3-Hydroxy N-Desethylamiodarone Glucuronide (3-Hydroxy_MDEA_Glc) (M15) [extracellular space] <=> 3-Hydroxy N-Desethylamiodarone Glucuronide (3-Hydroxy_MDEA_Glc) (M15) [periplasm] | several | - | - | -
Glucuronate transport in via proton symport 3-Hydroxy N-Desethylamiodarone Glucuronide (3-Hydroxy_MDEA_Glc) (M15), periplasmatic | 3-Hydroxy N-Desethylamiodarone Glucuronide (3-Hydroxy_MDEA_Glc) (M15) [periplasm] + H+ [periplasm] => 3-Hydroxy N-Desethylamiodarone Glucuronide (3-Hydroxy_MDEA_Glc) (M15) [cytosol] + H+ [cytosol] | several | - | - | -
beta-glucuronidase reaction product export 3-Hydroxy N-Desethylamiodarone (3-Hydroxy_MDEA) (M8), periplasmatic | 3-Hydroxy N-Desethylamiodarone (3-Hydroxy_MDEA) (M8) [cytosol] => 3-Hydroxy N-Desethylamiodarone (3-Hydroxy_MDEA) (M8) [periplasm] | several | - | - | -
3-Hydroxy N-Desethylamiodarone (3-Hydroxy_MDEA) (M8) diffusion extracellular to periplasm | 3-Hydroxy N-Desethylamiodarone (3-Hydroxy_MDEA) (M8) [extracellular space] <=> 3-Hydroxy N-Desethylamiodarone (3-Hydroxy_MDEA) (M8) [periplasm] | several | - | - | -
3-Hydroxymorphinan O-Glucuronide diffusion extracellular to periplasm | 3-Hydroxymorphinan O-Glucuronide [extracellular space] <=> 3-Hydroxymorphinan O-Glucuronide [periplasm] | several | - | - | -
Glucuronate transport in via proton symport 3-Hydroxymorphinan O-Glucuronide, periplasmatic | 3-Hydroxymorphinan O-Glucuronide [periplasm] + H+ [periplasm] => 3-Hydroxymorphinan O-Glucuronide [cytosol] + H+ [cytosol] | several | - | - | -
beta-glucuronidase reaction product export 3-Hydroxymorphinan, periplasmatic | 3-Hydroxymorphinan [cytosol] => 3-Hydroxymorphinan [periplasm] | several | - | - | -
3-Hydroxymorphinan diffusion extracellular to periplasm | 3-Hydroxymorphinan [extracellular space] <=> 3-Hydroxymorphinan [periplasm] | several | - | - | -
4-Aminobutanoate diffusion extracellular to periplasm | 4-Aminobutanoate [extracellular space] <=> 4-Aminobutanoate [periplasm] | several | - | - | -
4-aminobutyrate reversible transport in via proton symport, irreversible, periplasmatic | 4-Aminobutanoate [periplasm] + H+ [periplasm] => 4-Aminobutanoate [cytosol] + H+ [cytosol] | several | - | - | -
4-aminobutyrate/glutamate antiport, periplasmatic | 4-Aminobutanoate [cytosol] + L-glutamate [periplasm] <=> 4-Aminobutanoate [periplasm] + L-glutamate [cytosol] | several | - | - | -
4-Aminobenzoate diffusion extracellular to periplasm | 4-Aminobenzoate [extracellular space] <=> 4-Aminobenzoate [periplasm] | several | - | - | -
4-aminobenzoic acid transport via proton symport, periplasmatic | 4-Aminobenzoate [periplasm] + H+ [periplasm] => 4-Aminobenzoate [cytosol] + H+ [cytosol] | several | - | - | -
4-Dehydroxytempol 1-O-Glucuronide diffusion extracellular to periplasm | 4-Dehydroxytempol 1-O-Glucuronide [extracellular space] <=> 4-Dehydroxytempol 1-O-Glucuronide [periplasm] | several | - | - | -
Glucuronate transport in via proton symport 4-Dehydroxytempol 1-O-Glucuronide, periplasmatic | 4-Dehydroxytempol 1-O-Glucuronide [periplasm] + H+ [periplasm] => 4-Dehydroxytempol 1-O-Glucuronide [cytosol] + H+ [cytosol] | several | - | - | -
beta-glucuronidase reaction product export 4-Dehydroxytempol, periplasmatic | 4-Dehydroxytempol [cytosol] => 4-Dehydroxytempol [periplasm] | several | - | - | -
4-Dehydroxytempol diffusion extracellular to periplasm | 4-Dehydroxytempol [extracellular space] <=> 4-Dehydroxytempol [periplasm] | several | - | - | -
4-OH-midazolam-glucuronide diffusion extracellular to periplasm | 4-OH-midazolam-glucuronide [extracellular space] <=> 4-OH-midazolam-glucuronide [periplasm] | several | - | - | -
Glucuronate transport in via proton symport 4-OH-midazolam-glucuronide, periplasmatic | 4-OH-midazolam-glucuronide [periplasm] + H+ [periplasm] => 4-OH-midazolam-glucuronide [cytosol] + H+ [cytosol] | several | - | - | -
(4-hydroxyphenyl)acetaldehyde diffusion extracellular to periplasm | (4-hydroxyphenyl)acetaldehyde [extracellular space] <=> (4-hydroxyphenyl)acetaldehyde [periplasm] | several | - | - | -
(4-hydroxyphenyl)acetaldehyde transport in via proton symport reversible, periplasmatic | (4-hydroxyphenyl)acetaldehyde [periplasm] + H+ [periplasm] <=> (4-hydroxyphenyl)acetaldehyde [cytosol] + H+ [cytosol] | several | - | - | -
beta-glucuronidase reaction product export 4-OH-midazolam, periplasmatic | 4-OH-midazolam [cytosol] => 4-OH-midazolam [periplasm] | several | - | - | -
4-OH-midazolam diffusion extracellular to periplasm | 4-OH-midazolam [extracellular space] <=> 4-OH-midazolam [periplasm] | several | - | - | -
4-Hydroxydiclofenac Glucuronide diffusion extracellular to periplasm | 4-Hydroxydiclofenac Glucuronide [extracellular space] <=> 4-Hydroxydiclofenac Glucuronide [periplasm] | several | - | - | -
Glucuronate transport in via proton symport 4-Hydroxydiclofenac Glucuronide, periplasmatic | 4-Hydroxydiclofenac Glucuronide [periplasm] + H+ [periplasm] => 4-Hydroxydiclofenac Glucuronide [cytosol] + H+ [cytosol] | several | - | - | -
beta-glucuronidase reaction product export 4-Hydroxydiclofenac, periplasmatic | 4-Hydroxydiclofenac [cytosol] => 4-Hydroxydiclofenac [periplasm] | several | - | - | -
4-Hydroxydiclofenac diffusion extracellular to periplasm | 4-Hydroxydiclofenac [extracellular space] <=> 4-Hydroxydiclofenac [periplasm] | several | - | - | -
4-Hydroxybenzyl Ketoprofen Glucuronide diffusion extracellular to periplasm | 4-Hydroxybenzyl Ketoprofen Glucuronide [extracellular space] <=> 4-Hydroxybenzyl Ketoprofen Glucuronide [periplasm] | several | - | - | -
Glucuronate transport in via proton symport 4-Hydroxybenzyl Ketoprofen Glucuronide, periplasmatic | 4-Hydroxybenzyl Ketoprofen Glucuronide [periplasm] + H+ [periplasm] => 4-Hydroxybenzyl Ketoprofen Glucuronide [cytosol] + H+ [cytosol] | several | - | - | -
beta-glucuronidase reaction product export 4-Hydroxybenzyl Ketoprofen, periplasmatic | 4-Hydroxybenzyl Ketoprofen [cytosol] => 4-Hydroxybenzyl Ketoprofen [periplasm] | several | - | - | -
4-Hydroxybenzyl Ketoprofen diffusion extracellular to periplasm | 4-Hydroxybenzyl Ketoprofen [extracellular space] <=> 4-Hydroxybenzyl Ketoprofen [periplasm] | several | - | - | -
4-Hydroxy Levamisole Glucuronide diffusion extracellular to periplasm | 4-Hydroxy Levamisole Glucuronide [extracellular space] <=> 4-Hydroxy Levamisole Glucuronide [periplasm] | several | - | - | -
Glucuronate transport in via proton symport 4-Hydroxy Levamisole Glucuronide, periplasmatic | 4-Hydroxy Levamisole Glucuronide [periplasm] + H+ [periplasm] => 4-Hydroxy Levamisole Glucuronide [cytosol] + H+ [cytosol] | several | - | - | -
beta-glucuronidase reaction product export 4-Hydroxy Levamisole (M1), periplasmatic | 4-Hydroxy Levamisole (M1) [cytosol] => 4-Hydroxy Levamisole (M1) [periplasm] | several | - | - | -
4-Hydroxy Levamisole (M1) diffusion extracellular to periplasm | 4-Hydroxy Levamisole (M1) [extracellular space] <=> 4-Hydroxy Levamisole (M1) [periplasm] | several | - | - | -
4-Hydroxymethamphetamine Glucuronide diffusion extracellular to periplasm | 4-Hydroxymethamphetamine Glucuronide [extracellular space] <=> 4-Hydroxymethamphetamine Glucuronide [periplasm] | several | - | - | -
Glucuronate transport in via proton symport 4-Hydroxymethamphetamine Glucuronide, periplasmatic | 4-Hydroxymethamphetamine Glucuronide [periplasm] + H+ [periplasm] => 4-Hydroxymethamphetamine Glucuronide [cytosol] + H+ [cytosol] | several | - | - | -
beta-glucuronidase reaction product export 4-Hydroxymethamphetamine, periplasmatic | 4-Hydroxymethamphetamine [cytosol] => 4-Hydroxymethamphetamine [periplasm] | several | - | - | -
4-Hydroxymethamphetamine diffusion extracellular to periplasm | 4-Hydroxymethamphetamine [extracellular space] <=> 4-Hydroxymethamphetamine [periplasm] | several | - | - | -
4-Hydroxypropranolol Glucuronide diffusion extracellular to periplasm | 4-Hydroxypropranolol Glucuronide [extracellular space] <=> 4-Hydroxypropranolol Glucuronide [periplasm] | several | - | - | -
Glucuronate transport in via proton symport 4-Hydroxypropranolol Glucuronide, periplasmatic | 4-Hydroxypropranolol Glucuronide [periplasm] + H+ [periplasm] => 4-Hydroxypropranolol Glucuronide [cytosol] + H+ [cytosol] | several | - | - | -
beta-glucuronidase reaction product export 4-Hydroxypropanolol, periplasmatic | 4-Hydroxypropanolol [cytosol] => 4-Hydroxypropanolol [periplasm] | several | - | - | -
4-Hydroxypropanolol diffusion extracellular to periplasm | 4-Hydroxypropanolol [extracellular space] <=> 4-Hydroxypropanolol [periplasm] | several | - | - | -
4-Hydroxy Triazolam Glucuronide diffusion extracellular to periplasm | 4-Hydroxy Triazolam Glucuronide [extracellular space] <=> 4-Hydroxy Triazolam Glucuronide [periplasm] | several | - | - | -
Glucuronate transport in via proton symport 4-Hydroxy Triazolam Glucuronide, periplasmatic | 4-Hydroxy Triazolam Glucuronide [periplasm] + H+ [periplasm] => 4-Hydroxy Triazolam Glucuronide [cytosol] + H+ [cytosol] | several | - | - | -
beta-glucuronidase reaction product export 4-Hydroxytriazolam, periplasmatic | 4-Hydroxytriazolam [cytosol] => 4-Hydroxytriazolam [periplasm] | several | - | - | -
4-Hydroxytriazolam diffusion extracellular to periplasm | 4-Hydroxytriazolam [extracellular space] <=> 4-Hydroxytriazolam [periplasm] | several | - | - | -
4-Hydroxyvoriconazole Glucuronide diffusion extracellular to periplasm | 4-Hydroxyvoriconazole Glucuronide [extracellular space] <=> 4-Hydroxyvoriconazole Glucuronide [periplasm] | several | - | - | -
Glucuronate transport in via proton symport 4-Hydroxyvoriconazole Glucuronide, periplasmatic | 4-Hydroxyvoriconazole Glucuronide [periplasm] + H+ [periplasm] => 4-Hydroxyvoriconazole Glucuronide [cytosol] + H+ [cytosol] | several | - | - | -
beta-glucuronidase reaction product export 4-Hydroxyvoriconazole, periplasmatic | 4-Hydroxyvoriconazole [cytosol] => 4-Hydroxyvoriconazole [periplasm] | several | - | - | -
4-Hydroxyvoriconazole diffusion extracellular to periplasm | 4-Hydroxyvoriconazole [extracellular space] <=> 4-Hydroxyvoriconazole [periplasm] | several | - | - | -
5-aminosalicylic acid (Mesalamine) diffusion extracellular to periplasm | 5-Aminosalicylic Acid (Mesalamine) [extracellular space] <=> 5-Aminosalicylic Acid (Mesalamine) [periplasm] | several | - | - | -
5-aminosalicylic acid permease, periplasmatic | 5-Aminosalicylic Acid (Mesalamine) [periplasm] <=> 5-Aminosalicylic Acid (Mesalamine) [cytosol] | several | - | - | -
5-Fluorouracil diffusion extracellular to periplasm | 5-Fluorouracil [extracellular space] <=> 5-Fluorouracil [periplasm] | several | - | - | -
5-Fluorouracil transport via Faciliated Diffusion, periplasmatic | 5-Fluorouracil [periplasm] <=> 5-Fluorouracil [cytosol] | several | - | - | -
5-Methylthioadenosine diffusion extracellular to periplasm | 5-Methylthioadenosine [extracellular space] <=> 5-Methylthioadenosine [periplasm] | several | - | - | -
Transport of 5-S-Methyl-5-Thioadenosine, periplasmatic | 5-Methylthioadenosine [periplasm] <=> 5-Methylthioadenosine [cytosol] | several | - | - | -
5-Methyltetrahydrofolate diffusion extracellular to periplasm | 5-Methyltetrahydrofolate [extracellular space] <=> 5-Methyltetrahydrofolate [periplasm] | several | - | - | -
5-hydroxy-fluvastatin-glucuronide diffusion extracellular to periplasm | 5-hydroxy-fluvastatin-glucuronide [extracellular space] <=> 5-hydroxy-fluvastatin-glucuronide [periplasm] | several | - | - | -
Glucuronate transport in via proton symport 5-hydroxy-fluvastatin-glucuronide, periplasmatic | 5-hydroxy-fluvastatin-glucuronide [periplasm] + H+ [periplasm] => 5-hydroxy-fluvastatin-glucuronide [cytosol] + H+ [cytosol] | several | - | - | -
beta-glucuronidase reaction product export 5-hydroxy-fluvastatin, periplasmatic | 5-hydroxy-fluvastatin [cytosol] => 5-hydroxy-fluvastatin [periplasm] | several | - | - | -
5-hydroxy-fluvastatin diffusion extracellular to periplasm | 5-hydroxy-fluvastatin [extracellular space] <=> 5-hydroxy-fluvastatin [periplasm] | several | - | - | -
5-Hydroxy-Sulfapyridine-O-Glucuronide diffusion extracellular to periplasm | 5-Hydroxy-Sulfapyridine-O-Glucuronide [extracellular space] <=> 5-Hydroxy-Sulfapyridine-O-Glucuronide [periplasm] | several | - | - | -
Glucuronate transport in via proton symport 5-Hydroxy-Sulfapyridine-O-Glucuronide, periplasmatic | 5-Hydroxy-Sulfapyridine-O-Glucuronide [periplasm] + H+ [periplasm] => 5-Hydroxy-Sulfapyridine-O-Glucuronide [cytosol] + H+ [cytosol] | several | - | - | -
beta-glucuronidase reaction product export 5-Hydroxy-Sulfapyridine, periplasmatic | 5-Hydroxy-Sulfapyridine [cytosol] => 5-Hydroxy-Sulfapyridine [periplasm] | several | - | - | -
5-Hydroxy-Sulfapyridine diffusion extracellular to periplasm | 5-Hydroxy-Sulfapyridine [extracellular space] <=> 5-Hydroxy-Sulfapyridine [periplasm] | several | - | - | -
6-beta-OH-gliclazide-glucuronide diffusion extracellular to periplasm | 6-beta-OH-gliclazide-glucuronide [extracellular space] <=> 6-beta-OH-gliclazide-glucuronide [periplasm] | several | - | - | -
Glucuronate transport in via proton symport 6-beta-OH-gliclazide-glucuronide, periplasmatic | 6-beta-OH-gliclazide-glucuronide [periplasm] + H+ [periplasm] => 6-beta-OH-gliclazide-glucuronide [cytosol] + H+ [cytosol] | several | - | - | -
beta-glucuronidase reaction product export 6-beta-OH-gliclazide, periplasmatic | 6-beta-OH-gliclazide [cytosol] => 6-beta-OH-gliclazide [periplasm] | several | - | - | -
6-beta-OH-gliclazide diffusion extracellular to periplasm | 6-beta-OH-gliclazide [extracellular space] <=> 6-beta-OH-gliclazide [periplasm] | several | - | - | -
6-hydroxy-fluvastatin-glucuronide diffusion extracellular to periplasm | 6-hydroxy-fluvastatin-glucuronide [extracellular space] <=> 6-hydroxy-fluvastatin-glucuronide [periplasm] | several | - | - | -
Glucuronate transport in via proton symport 6-hydroxy-fluvastatin-glucuronide, periplasmatic | 6-hydroxy-fluvastatin-glucuronide [periplasm] + H+ [periplasm] => 6-hydroxy-fluvastatin-glucuronide [cytosol] + H+ [cytosol] | several | - | - | -
beta-glucuronidase reaction product export 6-hydroxy-fluvastatin, periplasmatic | 6-hydroxy-fluvastatin [cytosol] => 6-hydroxy-fluvastatin [periplasm] | several | - | - | -
6-hydroxy-fluvastatin diffusion extracellular to periplasm | 6-hydroxy-fluvastatin [extracellular space] <=> 6-hydroxy-fluvastatin [periplasm] | several | - | - | -
7-Aminoclonazepam diffusion extracellular to periplasm | 7-Aminoclonazepam [extracellular space] <=> 7-Aminoclonazepam [periplasm] | several | - | - | -
7-beta-OH-gliclazide-glucuronide diffusion extracellular to periplasm | 7-beta-OH-gliclazide-glucuronide [extracellular space] <=> 7-beta-OH-gliclazide-glucuronide [periplasm] | several | - | - | -
Glucuronate transport in via proton symport (in),7-beta-OH-gliclazide-glucuronide, periplasmatic | 7-beta-OH-gliclazide-glucuronide [periplasm] + H+ [periplasm] => 7-beta-OH-gliclazide-glucuronide [cytosol] + H+ [cytosol] | several | - | - | -
beta-glucuronidase reaction product export,7-beta-OH-gliclazide, periplasmatic | 7-beta-OH-gliclazide [cytosol] => 7-beta-OH-gliclazide [periplasm] | several | - | - | -
7-beta-OH-gliclazide diffusion extracellular to periplasm | 7-beta-OH-gliclazide [extracellular space] <=> 7-beta-OH-gliclazide [periplasm] | several | - | - | -
7-Dehydrochenodeoxycholate diffusion extracellular to periplasm | 7-Dehydrochenodeoxycholate [extracellular space] <=> 7-Dehydrochenodeoxycholate [periplasm] | several | - | - | -
3alpha,12alpha-Dihydroxy-7-oxo-5beta-cholanate diffusion extracellular to periplasm | 3alpha,12alpha-Dihydroxy-7-oxo-5beta-cholanate [extracellular space] <=> 3alpha,12alpha-Dihydroxy-7-oxo-5beta-cholanate [periplasm] | several | - | - | -
Bile acid transport, 7-Dehydrocholate, periplasmatic | 3alpha,12alpha-Dihydroxy-7-oxo-5beta-cholanate [periplasm] + H+ [periplasm] <=> 3alpha,12alpha-Dihydroxy-7-oxo-5beta-cholanate [cytosol] + H+ [cytosol] | several | - | - | -
7-hydroxy-Efavirenz Glucuronide diffusion extracellular to periplasm | 7-hydroxy-Efavirenz Glucuronide [extracellular space] <=> 7-hydroxy-Efavirenz Glucuronide [periplasm] | several | - | - | -
Glucuronate transport in via proton symport 7-hydroxy-Efavirenz Glucuronide, periplasmatic | 7-hydroxy-Efavirenz Glucuronide [periplasm] + H+ [periplasm] => 7-hydroxy-Efavirenz Glucuronide [cytosol] + H+ [cytosol] | several | - | - | -
beta-glucuronidase reaction product export 7-hydroxy-Efavirenz, periplasmatic | 7-hydroxy-Efavirenz [cytosol] => 7-hydroxy-Efavirenz [periplasm] | several | - | - | -
7-hydroxy-Efavirenz diffusion extracellular to periplasm | 7-hydroxy-Efavirenz [extracellular space] <=> 7-hydroxy-Efavirenz [periplasm] | several | - | - | -
8,14-Dihydroxyefavirenz Glucuronide diffusion extracellular to periplasm | 8,14-Dihydroxyefavirenz Glucuronide [extracellular space] <=> 8,14-Dihydroxyefavirenz Glucuronide [periplasm] | several | - | - | -
Glucuronate transport in via proton symport 8 14-Dihydroxyefavirenz Glucuronide, periplasmatic | 8,14-Dihydroxyefavirenz Glucuronide [periplasm] + H+ [periplasm] => 8,14-Dihydroxyefavirenz Glucuronide [cytosol] + H+ [cytosol] | several | - | - | -
beta-glucuronidase reaction product export 8 14-Dihydroxyefavirenz, periplasmatic | 8,14-Dihydroxyefavirenz [cytosol] => 8,14-Dihydroxyefavirenz [periplasm] | several | - | - | -
8,14-Dihydroxyefavirenz diffusion extracellular to periplasm | 8,14-Dihydroxyefavirenz [extracellular space] <=> 8,14-Dihydroxyefavirenz [periplasm] | several | - | - | -
8-hydroxy-Efavirenz Glucuronide diffusion extracellular to periplasm | 8-hydroxy-Efavirenz Glucuronide [extracellular space] <=> 8-hydroxy-Efavirenz Glucuronide [periplasm] | several | - | - | -
Glucuronate transport in via proton symport 8-hydroxy-Efavirenz Glucuronide, periplasmatic | 8-hydroxy-Efavirenz Glucuronide [periplasm] + H+ [periplasm] => 8-hydroxy-Efavirenz Glucuronide [cytosol] + H+ [cytosol] | several | - | - | -
beta-glucuronidase reaction product export 8-hydroxy-Efavirenz, periplasmatic | 8-hydroxy-Efavirenz [cytosol] => 8-hydroxy-Efavirenz [periplasm] | several | - | - | -
8-hydroxy-Efavirenz diffusion extracellular to periplasm | 8-hydroxy-Efavirenz [extracellular space] <=> 8-hydroxy-Efavirenz [periplasm] | several | - | - | -
N-Acetyl-5-Aminosalicylic Acid permease, periplasmatic | N-Acetyl-5-Aminosalicylic Acid [cytosol] <=> N-Acetyl-5-Aminosalicylic Acid [periplasm] | several | - | - | -
N-Acetyl-5-Aminosalicylic Acid diffusion extracellular to periplasm | N-Acetyl-5-Aminosalicylic Acid [extracellular space] <=> N-Acetyl-5-Aminosalicylic Acid [periplasm] | several | - | - | -
acetoacetate diffusion extracellular to periplasm | Acetoacetate [extracellular space] <=> Acetoacetate [periplasm] | several | - | - | -
Acetoacetate Transport via Proton Symport, periplasmatic | Acetoacetate [periplasm] + H+ [periplasm] <=> Acetoacetate [cytosol] + H+ [cytosol] | several | - | - | -
acetaldehyde diffusion extracellular to periplasm | Acetaldehyde [extracellular space] <=> Acetaldehyde [periplasm] | several | - | - | -
Acetaldehyde Reversible Transport, periplasmatic | Acetaldehyde [periplasm] <=> Acetaldehyde [cytosol] | several | - | - | -
N-acetyl-D-glucosamine diffusion extracellular to periplasm | N-acetyl-D-glucosamine [extracellular space] <=> N-acetyl-D-glucosamine [periplasm] | several | - | - | -
N-Acetyl-D-glucosamine transport via PEP:Pyr PTS, periplasmatic | N-acetyl-D-glucosamine [periplasm] + Phosphoenolpyruvate [cytosol] => N-acetyl-D-glucosamine 6-phosphate(2-) [cytosol] + Pyruvate [cytosol] | several | - | - | -
N-Acetylisoniazid permease, periplasmatic | N-Acetylisoniazid [cytosol] <=> N-Acetylisoniazid [periplasm] | several | - | - | -
N-Acetylisoniazid diffusion extracellular to periplasm | N-Acetylisoniazid [extracellular space] <=> N-Acetylisoniazid [periplasm] | several | - | - | -
Acetaminophen glucuronide diffusion extracellular to periplasm | Acetaminophen glucuronide [extracellular space] <=> Acetaminophen glucuronide [periplasm] | several | - | - | -
Glucuronate transport in via proton symport Acetaminophen glucuronide, periplasmatic | Acetaminophen glucuronide [periplasm] + H+ [periplasm] => Acetaminophen glucuronide [cytosol] + H+ [cytosol] | several | - | - | -
Acetaminophen Glucuronide diffusion extracellular to periplasm | Acetaminophen Glucuronide [extracellular space] <=> Acetaminophen Glucuronide [periplasm] | several | - | - | -
Glucuronate transport in via proton symport Acetaminophen Glucuronide, periplasmatic | Acetaminophen Glucuronide [periplasm] + H+ [periplasm] => Acetaminophen Glucuronide [cytosol] + H+ [cytosol] | several | - | - | -
beta-glucuronidase reaction product export Acetaminophen, periplasmatic | acetaminophen/ paracetamol [cytosol] => acetaminophen/ paracetamol [periplasm] | several | - | - | -
acetaminophen/ paracetamol diffusion extracellular to periplasm | acetaminophen/ paracetamol [extracellular space] <=> acetaminophen/ paracetamol [periplasm] | several | - | - | -
Acetyl 4-Aminobenzoylglycine Glucuronide diffusion extracellular to periplasm | Acetyl 4-Aminobenzoylglycine Glucuronide [extracellular space] <=> Acetyl 4-Aminobenzoylglycine Glucuronide [periplasm] | several | - | - | -
Glucuronate transport in via proton symport Acetyl 4-Aminobenzoylglycine Glucuronide, periplasmatic | Acetyl 4-Aminobenzoylglycine Glucuronide [periplasm] + H+ [periplasm] => Acetyl 4-Aminobenzoylglycine Glucuronide [cytosol] + H+ [cytosol] | several | - | - | -
beta-glucuronidase reaction product export Acetyl 4-Aminobenzoylglycine, periplasmatic | Acetyl 4-Aminobenzoylglycine [cytosol] => Acetyl 4-Aminobenzoylglycine [periplasm] | several | - | - | -
Acetyl 4-Aminobenzoylglycine diffusion extracellular to periplasm | Acetyl 4-Aminobenzoylglycine [extracellular space] <=> Acetyl 4-Aminobenzoylglycine [periplasm] | several | - | - | -
acetate diffusion extracellular to periplasm | Acetate [extracellular space] <=> Acetate [periplasm] | several | - | - | -
acetate transporter, periplasmatic | Acetate [periplasm] <=> Acetate [cytosol] | several | - | - | -

Subsystem: Transport, periplasmatic